Urea cycle in Staphylococcus aureus M1216
Subsystem of AGORA2 Staphylococcus aureus M1216, a genome-scale metabolic model of Staphylococcus aureus M1216, version 2.01. It holds 6 reactions and 7 genes.

1. N-acetylglutamate synthase, EC 2.3.1.1
   Acetyl-CoA + L-glutamate → N-acetyl-L-glutamate(2-) + CoA + H+  (cytosol)
   Genes: 1158477.3.2268_19_1.peg or 1158477.3.2268_19_1.peg

2. Acetylornithine deacetylase, reversible, EC 3.5.1.14, 3.5.1.16
   N(2)-acetyl-L-ornithine + H2O ⇌ Acetate + Ornithine  (cytosol)
   Genes: 1158477.3.2270_8.peg or 1158477.3.342.peg

3. ornithine carbamoyltransferase, EC 2.1.3.3
   Carbamoyl phosphate + Ornithine ⇌ L-citrulline + H+ + phosphate  (cytosol)
   Genes: 1158477.3.1988_21.peg or 1158477.3.549_21.peg

4. N-acetyl-g-glutamyl-phosphate reductase, EC 1.2.1.38
   2-acetamido-5-oxopentanoate + NADP+ + phosphate ⇌ N-acetyl-L-gamma-glutamyl phosphate(3-) + H+ + NADPH  (cytosol)
   Genes: 1158477.3.2267_5.peg

5. Arginase, EC 3.5.3.1
   L-arginine + H2O → Ornithine + Urea  (cytosol)
   Genes: U79_RS11670

6. Spermidine Synthase, EC 2.5.1.16
   S-Adenosylmethioninamine + Putrescine → 5-Methylthioadenosine + H+ + Spermidine  (cytosol)